Folate Metabolism in an organism or community that the file does not name
Subsystem of SRR9206047.asm1 (Gibbons-Lab/2021_microbiome_course_data), a genome-scale metabolic model of an organism or community that the file does not name. It holds 18 reactions and 19 genes.
The model file names no subsystems; reactions are grouped by the subsystem or pathway that their identifiers have in BiGG, VMH, KEGG or MetaCyc, so a group may be only a fragment of its pathway.

1. Alkaline phosphatase  Dihydroneopterin, EC 3.1.3.1
   2-Amino-4-hydroxy-6-(erythro-1,2,3-trihydroxypropyl)dihydropteridine triphosphate + 3 H2O → Dihydroneopterin + 2 H+ + 3 Phosphate  (cytosol)
   Genes: k141_168_44

2. Folate reductase, EC 1.5.1.3
   Folate + Nicotinamide adenine dinucleotide phosphate - reduced + H+ → 7,8-Dihydrofolate + Nicotinamide adenine dinucleotide phosphate  (cytosol)
   Genes: k141_176_215

3. Formimidoyltransferase cyclodeaminase reversible, EC 4.3.1.4
   5-Formiminotetrahydrofolate + 2 H+ → 5,10-Methenyltetrahydrofolate + Ammonium  (cytosol)
   Genes: k141_144_18

4. Methenyltetrahydrofolate cyclohydrolase, EC 1.5.1.15, 3.5.4.9
   H2O + 5,10-Methenyltetrahydrofolate ⇌ 10-Formyltetrahydrofolate + H+  (cytosol)
   Genes: k141_136_71 or k141_144_16 or k141_17_49

5. Formyltetrahydrofolate deformylase, EC 3.5.1.10
   10-Formyltetrahydrofolate + H2O → Formate + H+ + 5,6,7,8-Tetrahydrofolate  (cytosol)
   Genes: k141_68_130

6. Formate-tetrahydrofolate ligase, EC 6.3.4.3
   ATP + Formate + 5,6,7,8-Tetrahydrofolate → 10-Formyltetrahydrofolate + ADP + Phosphate  (cytosol)
   Genes: k141_136_71 or k141_17_49

7. Glycine Cleavage System, EC 1.4.4.2, 1.8.1.4, 2.1.2.10
   Glycine + Nicotinamide adenine dinucleotide + 5,6,7,8-Tetrahydrofolate → CO2 + 5,10-Methylenetetrahydrofolate + Nicotinamide adenine dinucleotide - reduced + Ammonium  (cytosol)
   Genes: k141_25_4 or (k141_123_72 and k141_178_6 and k141_25_4 and k141_66_129)

8. Methylenetetrahydrofolate dehydrogenase (NADP), EC 1.5.1.5
   5,10-Methylenetetrahydrofolate + Nicotinamide adenine dinucleotide phosphate ⇌ 5,10-Methenyltetrahydrofolate + Nicotinamide adenine dinucleotide phosphate - reduced  (cytosol)
   Genes: k141_136_71 or k141_17_49

9. Methenyltetrahydrofolate cyclohydrolase, EC 1.5.1.15, 3.5.4.9
   H2O + 5,10-Methenyltetrahydrofolate → 10-Formyltetrahydrofolate + H+  (cytosol)
   Genes: k141_17_49

10. Tetrahydrofolate aminomethyltransferase, EC 2.1.2.10
   H2O + 5,10-Methenyltetrahydrofolate → 5-Formyltetrahydrofolate + H+  (cytosol)
   Genes: k141_136_70

11. Aminomethyltransferase, EC 2.1.2.10
   5-Formyltetrahydrofolate + H+ → H2O + 5,10-Methenyltetrahydrofolate  (cytosol)
   Genes: k141_178_6

12. 5 formethyltetrahydrofolate cyclo ligase, EC 6.3.3.2
   5-Formyltetrahydrofolate + ATP → ADP + 5,10-Methenyltetrahydrofolate + Phosphate  (cytosol)
   Genes: k141_157_79

13. 5-Formyltetrahydrofolate, EC 2.1.2.5
   5-Formyltetrahydrofolate + L-Glutamate → N-Formyl-L-glutamate + 5,6,7,8-Tetrahydrofolate  (cytosol)
   Genes: k141_144_18

14. Methylenetetrahydrofolate dehydrogenase  NAD, EC 1.5.1.15
   5,10-Methylenetetrahydrofolate + Nicotinamide adenine dinucleotide → 5,10-Methenyltetrahydrofolate + Nicotinamide adenine dinucleotide - reduced  (cytosol)
   Genes: k141_17_49 or k141_74_67

15. 5,10-methylenetetrahydrofolate reductase (NADH), EC 1.5.1.20
   2 H+ + 5,10-Methylenetetrahydrofolate + Nicotinamide adenine dinucleotide - reduced → 5-Methyltetrahydrofolate + Nicotinamide adenine dinucleotide  (cytosol)
   Genes: k141_121_4

16. 5 10 methylenetetrahydrofolatereductase  NADPH, EC 1.5.1.20
   2 H+ + 5,10-Methylenetetrahydrofolate + Nicotinamide adenine dinucleotide phosphate - reduced → 5-Methyltetrahydrofolate + Nicotinamide adenine dinucleotide phosphate  (cytosol)
   Genes: k141_120_85 or k141_121_4

17. 2-amino-4-hydroxy-6-hydroxymethyldihydropteridine diphosphokinase
   2 Amino 4 hydroxy 6 hydroxymethyl 7 8 dihydropteridine + ATP → 2 Amino 4 hydroxy 6 hydroxymethyl 7 8 dihydropteridine diphosphate + AMP + H+  (cytosol)
   Genes: k141_126_143 or k141_43_42 or k141_81_25

18. Dihydropteroate synthase, EC 2.5.1.15
   2 Amino 4 hydroxy 6 hydroxymethyl 7 8 dihydropteridine diphosphate + 4-Aminobenzoate → Dihydropteroate + Diphosphate  (cytosol)
   Genes: k141_126_143